One subsystem of Path2Models BMID000000142059, a genome-scale metabolic model of Pseudomonas putida ND6: 9 reactions and 21 genes.
The model assigns no subsystems; reactions are grouped by the KEGG pathway of their KEGG reaction, so a group may be only a fragment of its pathway. Arrows are two-way because the pipeline did not curate directions.

1. (S)-3-Hydroxybutanoyl-CoA hydro-lyase, EC 4.2.1.-, 4.2.1.116, 4.2.1.17, 4.2.1.55
   H2O + crotonoyl-CoA(4-) ⇌ (S)-3-hydroxybutanoyl-CoA(4-)  (intracellular)
   Genes: YSA_01349 or YSA_01503 or YSA_02060 or YSA_08722 or YSA_10797

2. (S)-3-Hydroxybutanoyl-CoA:NAD+ oxidoreductase, EC 1.1.1.157, 1.1.1.211, 1.1.1.35
   H(+) + NADH(2-) + acetoacetyl-CoA(4-) ⇌ (S)-3-hydroxybutanoyl-CoA(4-) + NAD(+)  (intracellular)
   Genes: YSA_01503 or YSA_05609 or YSA_09374 or YSA_10793

3. 4-Trimethylammoniobutanal:NAD+ 1-oxidoreductase, EC 1.2.1.3, 1.2.1.47
   H2O + NAD(+) + 4-trimethylammoniobutanal ⇌ 2 H(+) + NADH(2-) + 4-(trimethylammonio)butanoate  (intracellular)
   Genes: YSA_04641 or YSA_09693

4. Butanoyl-CoA:(acceptor) 2,3-oxidoreductase, EC 1.3.1.44, 1.3.8.1, 1.3.99.2
   H(+) + NADH(2-) + crotonoyl-CoA(4-) ⇌ butanoyl-CoA + NAD(+)  (intracellular)
   Genes: YSA_01954

5. Acetyl-CoA:acetyl-CoA C-acetyltransferase, EC 2.3.1.16, 2.3.1.9
   CoA + acetoacetyl-CoA(4-) ⇌ 2 acetyl-CoA(4-)  (intracellular)
   Genes: YSA_01353 or YSA_01683 or YSA_03210 or YSA_06186 or YSA_09377 or YSA_10981

6. 2-Oxoadipate:lipoamde 2-oxidoreductase(decarboxylating and acceptor-succinylating), EC 1.2.4.2
   2 H(+) + 2-oxoadipate(2-) + Enzyme N6-(lipoyl)lysine ⇌ CO(2) + [Dihydrolipoyllysine-residue succinyltransferase] S-glutaryldihydrolipoyllysine  (intracellular)
   Genes: YSA_08441

7. Glutaryl-CoA:dihydrolipoamide S-succinyltransferase, EC 2.3.1.61
   dihydrolipoylprotein + glutaryl-CoA(5-) ⇌ CoA + [Dihydrolipoyllysine-residue succinyltransferase] S-glutaryldihydrolipoyllysine  (intracellular)
   Genes: YSA_08442

8. Glutaryl-CoA:(acceptor) 2,3-oxidoreductase (decarboxylating), EC 1.3.8.6, 1.3.99.7
   CO(2) + crotonoyl-CoA(4-) + a reduced electron-transfer flavoprotein ⇌ Electron-transferring flavoprotein + glutaryl-CoA(5-)  (intracellular)
   Genes: YSA_05283

9. 5-Aminopentanoate:2-oxoglutarate aminotransferase, EC 2.6.1.48
   5-oxopentanoate + L-glutamate ⇌ 2-oxoglutarate + 5-aminopentanoate  (intracellular)
   Genes: YSA_05412

Subsystem: Lysine degradation